One subsystem of AGORA2 Escherichia coli G58 1, a genome-scale metabolic model of Escherichia coli G58 1, version 2.01: 23 reactions and 21 genes.

1. Carbamoyl-Phosphate Synthase (Glutamine-Hydrolysing), EC 6.3.5.5
   2 ATP + L-glutamine + H2O + Bicarbonate => 2 ADP + Carbamoyl phosphate + L-glutamate + 2 H+ + phosphate  (cytosol)
   Genes: 754078.3.156_4.peg or 754078.3.157_1.peg

2. aspartate carbamoyltransferase, EC 2.1.3.2
   L-aspartate + Carbamoyl phosphate => N-Carbamoyl-L-aspartate + H+ + phosphate  (cytosol)
   Genes: 754078.3.4646_5.peg

3. Dihydroorotase, EC 3.5.2.3
   (S)-dihydroorotate + H2O <=> N-Carbamoyl-L-aspartate + H+  (cytosol)
   Genes: 754078.3.1297_6.peg

4. CTP Synthase (Glutamine), EC 6.3.4.2
   ATP + L-glutamine + H2O + UTP => ADP + CTP + L-glutamate + 2 H+ + phosphate  (cytosol)
   Genes: 754078.3.3080_19.peg

5. dihydoorotic acid dehydrogenase (quinone8), EC 1.3.5.2
   (S)-dihydroorotate + Ubiquinone-8 => Orotate + Ubiquinol-8  (cytosol)
   Genes: 754078.3.1177_12.peg

6. Orotidine-5-phosphate pyrophosphate phosphoribosyltransferase, EC 2.4.2.10
   Orotate + 5-Phospho-alpha-D-ribose 1-diphosphate => Orotidine 5-phosphate + Diphosphate  (cytosol)
   Genes: 754078.3.4002_13.peg

7. Orotidine-5-Phosphate Decarboxylase, EC 4.1.1.23
   H+ + Orotidine 5-phosphate => CO2 + UMP  (cytosol)
   Genes: 754078.3.1576_14.peg

8. dihydroorotic acid (menaquinone-8), EC 1.3.5.2
   (S)-dihydroorotate + Menaquinone 8 => Menaquinol 8 + Orotate  (cytosol)
   Genes: 754078.3.1177_12.peg

9. Uridine Kinase (ATP:Uridine), EC 2.7.1.213, 2.7.1.48
   ATP + Uridine => ADP + H+ + UMP  (cytosol)
   Genes: BE95_RS11040 or WP_001295424.1 or (BE95_RS07755 or WP_000808393.1)

10. cytidine kinase (dCTP:Cytidine), EC 2.7.1.48
   Cytidine + dCTP => CMP + dCDP + H+  (cytosol)
   Genes: BE95_RS11040 or (WP_000808393.1 or BE95_RS07755)

11. cytidine kinase (dUTP:Cytidine), EC 2.7.1.48
   Cytidine + dUTP => CMP + dUDP + H+  (cytosol)
   Genes: BE95_RS11040 or (BE95_RS07755 or WP_000808393.1)

12. cytidine kinase (dATP:Cytidine), EC 2.7.1.48
   Cytidine + dATP => CMP + dADP + H+  (cytosol)
   Genes: BE95_RS11040 or (WP_000808393.1 or BE95_RS07755)

13. cytidine kinase (dGTP:Cytidine), EC 2.7.1.48
   Cytidine + dGTP => CMP + dGDP + H+  (cytosol)
   Genes: BE95_RS11040 or (WP_000808393.1 or BE95_RS07755)

14. cytidine kinase (dTTP:Cytidine), EC 2.7.1.48
   Cytidine + dTTP => CMP + dTDP + H+  (cytosol)
   Genes: BE95_RS11040 or (WP_000808393.1 or BE95_RS07755)

15. uridine kinase (GTP:Uridine), EC 2.7.1.48
   GTP + Uridine => GDP + H+ + UMP  (cytosol)
   Genes: BE95_RS11040 or WP_001295424.1 or (BE95_RS07755 or WP_000808393.1)

16. uridine kinase (ITP:Uridine), EC 2.7.1.48
   ITP(3-) + Uridine => H+ + IDP(3-) + UMP  (cytosol)
   Genes: BE95_RS11040 or WP_001295424.1 or (BE95_RS07755 or WP_000808393.1)

17. uridine kinase (UTP:Uridine), EC 2.7.1.48
   Uridine + UTP => H+ + UDP + UMP  (cytosol)
   Genes: BE95_RS11040 or (BE95_RS07755 or WP_000808393.1)

18. uridine kinase (dCTP:Uridine), EC 2.7.1.48
   dCTP + Uridine => dCDP + H+ + UMP  (cytosol)
   Genes: BE95_RS11040 or (WP_000808393.1 or BE95_RS07755)

19. uridine kinase (dUTP:Uridine), EC 2.7.1.48
   dUTP + Uridine => dUDP + H+ + UMP  (cytosol)
   Genes: BE95_RS11040 or (BE95_RS07755 or WP_000808393.1)

20. uridine kinase (dATP:Uridine), EC 2.7.1.48
   dATP + Uridine => dADP + H+ + UMP  (cytosol)
   Genes: BE95_RS11040 or (WP_000808393.1 or BE95_RS07755)

21. uridine kinase (dGTP:Uridine), EC 2.7.1.48
   dGTP + Uridine => dGDP + H+ + UMP  (cytosol)
   Genes: BE95_RS11040 or (BE95_RS07755 or WP_000808393.1)

22. uridine kinase (dTTP:Uridine), EC 2.7.1.48
   dTTP + Uridine => dTDP + H+ + UMP  (cytosol)
   Genes: BE95_RS11040 or (BE95_RS07755 or WP_000808393.1)

23. yUMP synthetase, EC 4.2.1.70
   alpha-D-Ribose 5-phosphate + uracil <=> H2O + Pseudouridine 5-phosphate  (cytosol)
   Genes: (BE95_RS06135 and BE95_RS09905) or ((WP_000846343.1 or BE95_RS15615) and BE95_RS20650 and BE95_RS10565 and BE95_RS14625 and BE95_RS08680 and BE95_RS15380)

Genes: 754078.3.4646_5.peg, 754078.3.156_4.peg, 754078.3.157_1.peg, 754078.3.3080_19.peg, 754078.3.1177_12.peg, 754078.3.1297_6.peg, 754078.3.1576_14.peg, 754078.3.4002_13.peg, BE95_RS11040, WP_001295424.1, BE95_RS07755, WP_000808393.1, BE95_RS06135, BE95_RS09905, WP_000846343.1, BE95_RS15615, BE95_RS20650, BE95_RS10565, BE95_RS14625, BE95_RS08680, BE95_RS15380

Subsystem: Pyrimidine synthesis